Steroid biosynthesis in Mycobacterium bovis BCG str. Korea 1168P
Subsystem of Path2Models BMID000000142369, a genome-scale metabolic model of Mycobacterium bovis BCG str. Korea 1168P. It holds 2 reactions and 1 gene.
The model assigns no subsystems; reactions are grouped by the KEGG pathway of their KEGG reaction, so a group may be only a fragment of its pathway. Arrows are two-way because the pipeline did not curate directions.

1. sterol,NADPH:oxygen oxidoreductase (14-methyl cleaving) (MNXR33163_i), EC 1.14.13.70
   4 H2O + formate + 3 NADP(+) + 4α-methyl-5α-ergosta-8,14,24(28)-trien-3β-ol ⇌ 2 H(+) + obtusifoliol + 3 dioxygen + 3 NADPH  (intracellular)
   Genes: K60_008170

2. Lanosterol,NADPH:oxygen oxidoreductase (14-methyl cleaving) (MNXR3255_i), EC 1.14.13.70
   2 H(+) + 3 dioxygen + lanosterol + 3 NADPH ⇌ 4,4-dimethyl-5alpha-cholesta-8,14,24-trien-3beta-ol + 4 H2O + formate + 3 NADP(+)  (intracellular)
   Genes: K60_008170